Nucleotide interconversion in Acinetobacter baumannii Naval 21
Subsystem of AGORA2 Acinetobacter baumannii Naval 21, a genome-scale metabolic model of Acinetobacter baumannii Naval 21, version 2.01. It holds 56 reactions and 30 genes.

1. Adenylate Kinase (ADK1), EC 2.7.4.3
   AMP + ATP <-> 2 ADP  (cytosol)
   Genes: 903923.3.1353_17.peg

2. adenylate kinase (Inorganic triphosphate) (ADK2), EC 2.7.4.3
   AMP + triphosphate(5-) <-> ADP + Diphosphate  (cytosol)
   Genes: ACINNAV21_RS11360

3. Adentylate Kinase (GTP) (ADK3), EC 2.7.4.10, 2.7.4.4
   AMP + GTP <-> ADP + GDP  (cytosol)
   Genes: 903923.3.1353_17.peg

4. Adenylate Cyclase (ADNCYC), EC 4.6.1.1
   ATP -> 3,5-cyclic AMP(1-) + Diphosphate  (cytosol)
   Genes: (ACINNAV21_RS17270 or ACINNAV21_RS05415) or (ACINNAV21_RS05415 or ACINNAV21_RS17270)

5. ADPribose Diphosphatase (ADPRDP), EC 3.6.1.13
   ADPribose + Water -> AMP + 2 proton + alpha-D-Ribose 5-phosphate  (cytosol)
   Genes: ACINNAV21_RS0103930 or ACINNAV21_RS15400

6. Adenylosuccinate Synthase (ADSS), EC 6.3.4.4
   L-aspartate + GTP + IMP -> N6-(1,2-Dicarboxyethyl)-AMP + GDP + 2 proton + hydrogenphosphate  (cytosol)
   Genes: 903923.3.3368.peg

7. Ap4A hydrolase (AP4AH), EC 3.6.1.41
   P(1),P(4)-bis(5-adenosyl) tetraphosphate(4-) + Water -> 2 ADP + 2 proton  (cytosol)
   Genes: ACINNAV21_RS18865

8. 3, 5-Bisphosphate Nucleotidase (BPNT), EC 3.1.3.7, 3.1.3.97
   Water + adenosine 3,5-bismonophosphate(4-) -> AMP + hydrogenphosphate  (cytosol)
   Genes: ACINNAV21_RS17320

9. Cytidylate Kinase (CMP) (CYTK1), EC 2.7.4.14, 2.7.4.25
   ATP + CMP <-> ADP + CDP  (cytosol)
   Genes: ACINNAV21_RS12830

10. adenylate kinase (CTP) (ADK5)
   AMP + CTP <-> ADP + CDP  (cytosol)
   Genes: 903923.3.1353_17.peg

11. Nucleoside-Diphosphate Kinase (ATP:CDP) (NDPK3), EC 2.7.4.6
   ATP + CDP <-> ADP + CTP  (cytosol)
   Genes: ACINNAV21_RS21800

12. dCTP deaminase (DCTPD2), EC 3.5.4.13
   CTP + Water + proton -> Ammonium + UTP  (cytosol)
   Genes: ACINNAV21_RS07525

13. CTP Synthase (NH3) (CTPS1), EC 6.3.4.2
   ATP + Ammonium + UTP -> ADP + CTP + 2 proton + hydrogenphosphate  (cytosol)
   Genes: ACINNAV21_RS08815

14. Nucleoside-Diphosphate Kinase (ATP:UDP) (NDPK2), EC 2.7.4.6
   ATP + UDP <-> ADP + UTP  (cytosol)
   Genes: 903923.3.3504_16.peg

15. Uridine triphosphate:AMP phosphotransferase (UTPATPT), EC 2.7.4.10
   AMP + UTP <-> ADP + UDP  (cytosol)
   Genes: 903923.3.1353_17.peg

16. Ribonucleoside-Diphosphate Reductase (CDP) (RNDR3), EC 1.17.4.1
   CDP + Reduced thioredoxin -> dCDP + Water + Oxidized thioredoxin  (cytosol)
   Genes: ACINNAV21_RS07320 or ACINNAV21_RS07330

17. adenylate kinase (dCTP) (ADK8)
   AMP + dCTP <-> ADP + dCDP  (cytosol)
   Genes: 903923.3.1353_17.peg

18. Cytidylate Kinase (dCMP) (CYTK2), EC 2.7.4.13, 2.7.4.14, 2.7.4.25
   ATP + dCMP <-> ADP + dCDP  (cytosol)
   Genes: ACINNAV21_RS12830

19. Nucleoside-Diphosphate Kinase (ATP:dCDP) (NDPK7), EC 2.7.4.6
   ATP + dCDP <-> ADP + dCTP  (cytosol)
   Genes: ACINNAV21_RS21800

20. dCTP deaminase (DCTPD), EC 3.5.4.13
   dCTP + Water + proton -> dUTP + Ammonium  (cytosol)
   Genes: ACINNAV21_RS07525

21. adenylate kinase (dUTP) (ADK11)
   AMP + dUTP <-> ADP + dUDP  (cytosol)
   Genes: 903923.3.1353_17.peg

22. Nucleoside-Diphosphate Kinase (ATP:dUDP) (NDPK6), EC 2.7.4.6
   ATP + dUDP <-> ADP + dUTP  (cytosol)
   Genes: ACINNAV21_RS21800

23. Deoxyguanylate Kinase (dGMP:ATP) (DGK1), EC 2.7.4.12, 2.7.4.13, 2.7.4.8
   ATP + dGMP <-> ADP + dGDP  (cytosol)
   Genes: ACINNAV21_RS13010

24. adenylate kinase (dGTP) (ADK9)
   AMP + dGTP <-> ADP + dGDP  (cytosol)
   Genes: 903923.3.1353_17.peg

25. Nucleoside-Diphosphate Kinase (ATP:dGDP) (NDPK5), EC 2.7.4.6
   ATP + dGDP <-> ADP + dGTP  (cytosol)
   Genes: ACINNAV21_RS21800

26. Deoxyuridine Phosphorylase (DURIPP), EC 2.4.2.1, 2.4.2.2, 2.4.2.3, 2.4.2.4
   Deoxyuridine + hydrogenphosphate <-> 2-Deoxy-D-ribose 1-phosphate + uracil  (cytosol)
   Genes: ACINNAV21_RS10360

27. hypoxanthine dehydrogenase (HXAND), EC 1.17.1.4
   Water + Hypoxanthine + Nicotinamide adenine dinucleotide -> proton + Nicotinamide adenine dinucleotide - reduced + Xanthine  (cytosol)
   Genes: ACINNAV21_RS08765 or ACINNAV21_RS08770 or ACINNAV21_RS08770

28. Purine-Nucleoside Phosphorylase (Xanthosine) (PUNP7), EC 2.4.2.-, 2.4.2.1
   hydrogenphosphate + xanthosine <-> alpha-D-Ribose 1-phosphate + Xanthine  (cytosol)
   Genes: ACINNAV21_RS10360

29. Purine-Nucleoside Phosphorylase (Adenosine) (PUNP1), EC 2.4.2.1
   Adenosine + hydrogenphosphate <-> Adenine + alpha-D-Ribose 1-phosphate  (cytosol)
   Genes: ACINNAV21_RS10360

30. IMP Dehydrogenase (IMPD), EC 1.1.1.205
   Water + IMP + Nicotinamide adenine dinucleotide -> proton + Nicotinamide adenine dinucleotide - reduced + Xanthosine 5-phosphate  (cytosol)
   Genes: 903923.3.3704_19.peg

31. GMP Synthase (GMPS2), EC 6.3.5.2
   ATP + L-glutamine + Water + Xanthosine 5-phosphate -> AMP + L-glutamate + GMP + 2 proton + Diphosphate  (cytosol)
   Genes: 903923.3.429_17.peg

32. Guanylate Kinase (GMP:ATP) (GK1), EC 2.7.4.8
   ATP + GMP <-> ADP + GDP  (cytosol)
   Genes: ACINNAV21_RS13010

33. guanylate kinase (GMPdATP) (GK2), EC 2.7.4.8
   dATP + GMP <-> dADP + GDP  (cytosol)
   Genes: ACINNAV21_RS13010

34. adenylate kinase (dATP) (ADK7)
   AMP + dATP <-> ADP + dADP  (cytosol)
   Genes: 903923.3.1353_17.peg

35. Nucleoside-Diphosphate Kinase (ATP:dADP) (NDPK8), EC 2.7.4.6
   ATP + dADP <-> ADP + dATP  (cytosol)
   Genes: ACINNAV21_RS21800

36. ATP:AMP Phosphotransferase Ec:2.7.4.11 (r0345)
   ATP + dAMP(2-) <-> ADP + dADP  (cytosol)
   Genes: ACINNAV21_RS11360

37. 5-Nucleotidase (GMP) (NTD9), EC 3.1.3.5
   GMP + Water -> Guanosine + hydrogenphosphate  (cytosol)
   Genes: ACINNAV21_RS16610

38. 5-Nucleotidase (XMP) (NTD10), EC 3.1.3.5
   Water + Xanthosine 5-phosphate -> hydrogenphosphate + xanthosine  (cytosol)
   Genes: ACINNAV21_RS16610

39. Nucleoside-Diphosphate Kinase (ATP:GDP) (NDPK1), EC 2.7.4.6
   ATP + GDP <-> ADP + GTP  (cytosol)
   Genes: ACINNAV21_RS21800

40. 5-Nucleotidase (dAMP) (NTD6), EC 3.1.3.5, 3.1.3.89
   dAMP(2-) + Water -> 2-deoxyadenosine + hydrogenphosphate  (cytosol)
   Genes: ACINNAV21_RS16610

41. Deoxyadenosine Deaminase (DADA), EC 3.5.4.4
   2-deoxyadenosine + Water + proton -> Deoxyinosine + Ammonium  (cytosol)
   Genes: ACINNAV21_RS06305 or ACINNAV21_RS07175

42. 5-Nucleotidase (AMP) (NTD7), EC 3.1.3.5
   AMP + Water -> Adenosine + hydrogenphosphate  (cytosol)
   Genes: ACINNAV21_RS16610

43. 5-Nucleotidase (dGMP) (NTD8), EC 3.1.3.5, 3.1.3.89
   dGMP + Water -> Deoxyguanosine + hydrogenphosphate  (cytosol)
   Genes: ACINNAV21_RS16610

44. guanosine-3,5-bis(diphosphate) 3-diphosphatase (PPGPPDP), EC 3.1.7.2
   Water + Guanosine 3,5-bis(diphosphate) -> GDP + Diphosphate  (cytosol)
   Genes: ACINNAV21_RS12090

45. Ribonucleoside-Diphosphate Reductase (ADP) (RNDR1), EC 1.17.4.1
   ADP + Reduced thioredoxin -> dADP + Water + Oxidized thioredoxin  (cytosol)
   Genes: ACINNAV21_RS07320 or ACINNAV21_RS07330

46. Ribonucleoside-Diphosphate Reductase (GDP) (RNDR2), EC 1.17.4.1
   GDP + Reduced thioredoxin -> dGDP + Water + Oxidized thioredoxin  (cytosol)
   Genes: ACINNAV21_RS07320 or ACINNAV21_RS07330

47. Ribonucleoside-Diphosphate Reductase (UDP) (RNDR4), EC 1.17.4.1
   Reduced thioredoxin + UDP -> dUDP + Water + Oxidized thioredoxin  (cytosol)
   Genes: ACINNAV21_RS07320 or ACINNAV21_RS07330

48. Sulfate Adenylyltransferase (SADT), EC 2.7.7.4
   ATP + proton + sulfate -> 5-adenylyl sulfate(2-) + Diphosphate  (cytosol)
   Genes: 903923.3.1375_9.peg or 903923.3.1376_10.peg

49. Adenylyl-Sulfate Kinase (ADSK), EC 2.7.1.25
   5-adenylyl sulfate(2-) + ATP -> ADP + proton + Phosphoadenosine phosphosulfate  (cytosol)
   Genes: 903923.3.1375_9.peg

50. Thymidylate Synthase (TMDS), EC 2.1.1.45
   dUMP + 5,10-Methylenetetrahydrofolate -> 7,8-Dihydrofolate + dTMP  (cytosol)
   Genes: 903923.3.2240_20.peg

51. DTMP Kinase (DTMPK), EC 2.7.4.12, 2.7.4.13, 2.7.4.9
   ATP + dTMP -> ADP + dTDP  (cytosol)
   Genes: ACINNAV21_RS05705

52. adenylate kinase (dTTP) (ADK10)
   AMP + dTTP <-> ADP + dTDP  (cytosol)
   Genes: 903923.3.1353_17.peg

53. Nucleoside-Diphosphate Kinase (ATP:dTDP) (NDPK4), EC 2.7.4.6
   ATP + dTDP <-> ADP + dTTP  (cytosol)
   Genes: ACINNAV21_RS21800

54. UMP Kinase (UMPK), EC 2.7.4.14, 2.7.4.22, 2.7.4.4
   ATP + UMP <-> ADP + UDP  (cytosol)

55. ITPcytidine 5-phosphotransferase (CYTDK3), EC 2.7.4.14
   Cytidine + ITP(3-) -> CMP + proton + IDP(3-)  (cytosol)
   Genes: ACINNAV21_RS12830

56. Nucleoside-Diphosphate Kinase (ATP:IDP) (NDPK9), EC 2.7.4.6
   ATP + IDP(3-) <-> ADP + ITP(3-)  (cytosol)
   Genes: ACINNAV21_RS21800